One subsystem of S64_minglc_871_04-11-2021 (andreas-wagner-uzh/community-assembly-2022), a genome-scale metabolic model of an organism or community that the file does not name: 7 reactions.
The model file names no subsystems; reactions are grouped by the subsystem or pathway that their identifiers have in BiGG, VMH, KEGG or MetaCyc, so a group may be only a fragment of its pathway.

- 2,5-Diamino-6-(5'-triphosphoryl-3',4'-trihydroxy-2'-oxopentyl)- amino-4-oxopyrimidine → H2O + ahdt in the cytosol. 2-Amino-4-hydroxy-6-(erythro-1,2,3-trihydroxypropyl), no gene assigned.
- NADPH + H+ + 6-Pyruvoyltetrahydropterin → NADP + 6-Lactoyl-5,6,7,8-tetrahydropterin in the cytosol. 6-Lactoyl-5,6,7,8-tetrahydropterin:NADP+ 2'-oxidoreductase, no gene assigned.
- NADPH + H+ + Dihydrobiopterin ⇌ NADP + Tetrahydrobiopterin in the cytosol. NADPH:6,7-dihydropteridine oxidoreductase, no gene assigned.
- dhnpt → gcald + 6-hydroxymethyl dihydropterin in the cytosol. 2-Amino-4-hydroxy-6-(D-erythro-1,2,3-trihydroxypropyl)-7,8-, no gene assigned.
- ATP + 6-hydroxymethyl dihydropterin → AMP + 2-Amino-4-hydroxy-6-hydroxymethyl-7-8-dihydropteridinediphosphate in the cytosol. ATP:2-amino-4-hydroxy-6-hydroxymethyl-7,8-dihydropteridine, no gene assigned.
- 4abz + 2-Amino-4-hydroxy-6-hydroxymethyl-7-8-dihydropteridinediphosphate → PPi + dhpt in the cytosol. 2-Amino-4-hydroxy-6-hydroxymethyl-7,8-dihydropteridine-, no gene assigned.
- H2O + Formamidopyrimidine nucleoside triphosphate → for + 2,5-Diaminopyrimidine nucleoside triphosphate in the cytosol. Formamidopyrimidine nucleoside triphosphate 7,8-8,9-dihydrolase, no gene assigned.

Subsystem: Folate biosynthesis